AGORA2 Aeromonas hydrophila 187: Flavonoid, isoflavonoid, and polyphenol metabolism
Organism: Aeromonas hydrophila 187
23 reactions and 19 genes.

1. S-Adenosyl-L-methionine:zymosterol C-methyltransferase (AMZMT)
   S-Adenosyl-L-methionine + zymosterol <=> S-Adenosyl-L-homocysteine + Fecosterol + H+  (cytosol)
   Genes: F880_RS0109310 or WP_017782217.1

2. S-Adenosyl-L-methionine: Cycloartenol Methyltransferase (CARTNLMT)
   S-Adenosyl-L-methionine + Cycloartenol <=> 24-Methylenecycloartanol + S-Adenosyl-L-homocysteine + H+  (cytosol)
   Genes: WP_017782217.1 or F880_RS0109310

3. S-Adenosyl-L-methionine:cytochrome-c-L-lysine N6-methyltransferase (CCLYSMT)
   Protein N6,N6-dimethyl-L-lysine + S-Adenosyl-L-methionine <=> Protein N6,N6,N6-trimethyl-L-lysine + S-Adenosyl-L-homocysteine  (cytosol)
   Genes: F880_RS0114835

4. S-Adenosyl-L-methionine:calmodulin-L-lysine N6-methyltransferase (CLYSMT)
   S-Adenosyl-L-methionine + Calmodulin L-lysine <=> S-Adenosyl-L-homocysteine + Calmodulin N6-methyl-L-lysine + H+  (cytosol)
   Genes: F880_RS0114835

5. S-adenosyl-L-methionine:16-methoxy-2,3-dihydro-3-hydroxytabersonine N-methyltransferase (MDHHTMT)
   16-Methoxy-2,3-dihydro-3-hydroxytabersonine + S-Adenosyl-L-methionine <=> S-Adenosyl-L-homocysteine + Deacetoxyvindoline + H+  (cytosol)
   Genes: F880_RS0103360 or WP_005304470.1

6. S-Adenosyl-L-methionine:5,7,4-trihydroxyflavone 4-O-methyltransferase (SMTHFMT)
   S-Adenosyl-L-methionine + Apigenin <=> Acacetin + S-Adenosyl-L-homocysteine + H+  (cytosol)
   Genes: WP_017783555.1

7. hydroxycinnamoyl-CoA:anthocyanidin 3,5-diglucoside 5-O-glucoside-6-O-hydroxycinnamoyltransferase (HCCOAHCLT)
   Caffeoyl-CoA + Pelargonidin 3,5-di-beta-D-glucoside <=> CoA + H+ + Pelargonidin 3-glucoside 5-caffeoylglucoside  (cytosol)
   Genes: F880_RS0120260

8. hydroxycinnamoyl-CoA:anthocyanidin 3,5-diglucoside 5-O-glucoside-6-O-hydroxycinnamoyltransferase (HCCOAHCMLT)
   Caffeoyl-CoA + Delphinidin 3,5-diglucoside <=> CoA + Delphinidin 3-glucoside 5-caffoyl-glucoside + H+  (cytosol)
   Genes: F880_RS0120260

9. hydroxycinnamoyl-CoA:anthocyanidin 3,5-diglucoside 5-O-glucoside-6-O-hydroxycinnamoyltransferase (HCCOAHCT)
   4-coumaroyl-CoA(4-) + Pelargonidin 3,5-di-beta-D-glucoside <=> Pelargonidin 3-O-beta-D-glucoside 5-O-(6-coumaroyl-beta-D-glucoside) + CoA  (cytosol)
   Genes: F880_RS0120260

10. hydroxycinnamoyl-CoA:anthocyanidin 3,5-diglucoside 5-O-glucoside-6-O-hydroxycinnamoyltransferase (HCLCOAHCT)
   4-coumaroyl-CoA(4-) + Delphinidin 3,5-diglucoside <=> Delphinidin 3-O-beta-D-glucoside 5-O-(6-coumaroyl-beta-D-glucoside) + CoA  (cytosol)
   Genes: F880_RS0120260

11. hydroxycinnamoyl-CoA:anthocyanidin 3,5-diglucoside 5-O-glucoside-6-O-hydroxycinnamoyltransferase (HCMLCOAHCLT)
   Caffeoyl-CoA + Cyanin <=> Cyanidin 3-glucoside 5-caffeoylglucoside + CoA + H+  (cytosol)
   Genes: F880_RS0120260

12. hydroxycinnamoyl-CoA:anthocyanidin 3,5-diglucoside 5-O-glucoside-6-O-hydroxycinnamoyltransferase (HCMLCOAHCT)
   4-coumaroyl-CoA(4-) + Cyanin <=> Cyanidin 3-O-beta-D-glucoside 5-O-(6-coumaroyl-beta-D-glucoside) + CoA  (cytosol)
   Genes: F880_RS0120260

13. Kievitone-hydrate hydro-lyase (KVTNHHL)
   Kievitone hydrate <=> H2O + Kievitone  (cytosol)
   Genes: F880_RS0111520

14. Malonyl-CoA:anthranilate N-malonyltransferase (MCOAMT)
   anthranilate + Malonyl-CoA <=> CoA + N-Malonylanthranilate  (cytosol)
   Genes: F880_RS0106520 or WP_005303473.1

15. (R)-mandelate:NAD+ 2-oxidoreductase (MNDLTOR)
   NAD+ + (R)-Mandelate <=> Benzoylformate + H+ + NADH  (cytosol)
   Genes: WP_017782697.1 or WP_017764176.1 or F880_RS0113210 or F880_RS0115940

16. quercetin:oxygen 2,3-oxidoreductase (decyclizing) (QRCTNOR)
   O2 + Quercetin <=> 2-Protocatechoylphloroglucinolcarboxylate + carbon monoxide  (cytosol)
   Genes: WP_017782719.1

17. (R)-(+)-Citronellal:NAD+ Oxidoreductase (RCTRNLOR)
   H2O + NAD+ + (R)-(+)-Citronellal <=> Citronellate + 2 H+ + NADH  (cytosol)
   Genes: F880_RS0113210 or WP_017782697.1 or WP_017764176.1 or F880_RS0115940

18. (S)-(-)-Citronellal:NAD+ Oxidoreductase (SCTRNLOR)
   H2O + NAD+ + (S)-3,7-Dimethyloct-6-enal <=> Citronellate + 2 H+ + NADH  (cytosol)
   Genes: WP_017782697.1 or WP_017764176.1 or F880_RS0113210 or F880_RS0115940

19. thiomorpholine-3-carboxylate:NADP+ 5,6-oxidoreductase (TMCOR)
   NADP+ + Thiomorpholine 3-carboxylate <=> 3,4-Dehydrothiomorpholine-3-carboxylate + H+ + NADPH  (cytosol)
   Genes: WP_001239389.1

20. thiomorpholine-3-carboxylate:NAD+ 5,6-oxidoreductase (TMRPNCOR)
   NAD+ + Thiomorpholine 3-carboxylate <=> 3,4-Dehydrothiomorpholine-3-carboxylate + H+ + NADH  (cytosol)
   Genes: WP_001239389.1

21. UDPglucose:gibberellin 2-O-beta-D-glucosyltransferase (UDPGBGT)
   Gibberellin 3 + UDPglucose <=> Gibberellin 2-O-beta-D-glucoside + H+ + UDP  (cytosol)
   Genes: WP_017781566.1 or F880_RS0109335

22. violaxanthin-neoxanthin isomerase (epoxide-opening) (VXNTHNNI)
   Violaxanthin <=> Neoxanthin  (cytosol)
   Genes: F880_RS0114940

23. violaxanthin-neoxanthin isomerase (epoxide-opening) (VXTHNNXI)
   9-cis-Neoxanthin <=> 9-cis-Violaxanthin  (cytosol)
   Genes: F880_RS0114940